Lactobacillus_rhamnosus_GG_SEED_model (chan-csu/modelEcnLggExoMetabolomes): Nitrogen metabolism
Organism: Lacticaseibacillus rhamnosus GG
3 reactions and 2 genes.
The model file names no subsystems; reactions are grouped by the subsystem or pathway that their identifiers have in BiGG, VMH, KEGG or MetaCyc, so a group may be only a fragment of its pathway.

- H+ + H2CO3 <-> H2O + CO2 in the unknownCompartment1. Carbonic acid hydro-lyase, encoded by COBRAProtein12 [LGG_RS02950].
- H2O + NADP + L-Glutamate <-> H+ + NADPH + 2-Oxoglutarate + NH3 in the unknownCompartment1. L-Glutamate:NADP+ oxidoreductase (deaminating) (EC 1.4.1.3, 1.4.1.4), encoded by COBRAProtein44 [LGG_RS02875].
- 2 H+ + Carbamate <-> CO2 + NH3 in the unknownCompartment1. carbamate hydro-lyase (EC 3.5.1.110, 4.2.1.104), encoded by unknown gene.